AGORA2 Staphylococcus epidermidis VCU028: Others
Organism: Staphylococcus epidermidis VCU028
3 reactions and 5 genes.

reaction | equation | compartment | EC | gene rule | PMID
Trimetaphosphate hydrolase | H2O + Trimetaphosphate <-> H+ + triphosphate(5-) | cytosol | - | WP_002468979.1 | -
triphosphoribosyl-dephospho-CoA synthase | ATP + Dephospho-CoA + H+ <-> Adenine + 2-(5-triphosphoribosyl)-3-dephospho-CoA | cytosol | - | SEVCU028_RS06800 or upp [WP_001829916.1] or SEVCU028_RS05585 | -
Peptide-methionine thioredoxin-disulfide S-oxidoreductase | H2O + Peptide-L-methionine + Oxidized thioredoxin <-> Peptide-L-methionine (R)-S-oxide + Reduced thioredoxin | cytosol | - | SEVCU028_RS10690 | -